MEint885 (celawson87/reverseEcology): Galactose metabolism
Organism: an organism or community that the file does not name
7 reactions and 4 genes.
The model file names no subsystems; reactions are grouped by the subsystem or pathway that their identifiers have in BiGG, VMH, KEGG or MetaCyc, so a group may be only a fragment of its pathway.

reaction | equation | compartment | EC | gene rule | PMID
rxn02314_c: ATP:D-tagatose-6-phosphate 1-phosphotransferase | ATP + D-Tagatose 6-phosphate ⇌ ADP + D-Tagatose 1,6-biphosphate | cytosol | 2.7.1.11, 2.7.1.144, 2.7.1.56 | MEint885_CDS_188 | -
rxn03838_c: rxn03838 | H2O + Manninotriose → Galactose + Melibiose | cytosol | 3.2.1.22 | MEint885_CDS_393 | -
rxn00808_c: ATP:D-galactose 1-phosphotransferase | ATP + Galactose ⇌ ADP + D-Galactose 1-phosphate | cytosol | 2.7.1.6 | MEint885_CDS_391 | -
rxn00355_c: UTP:alpha-D-hexose-1-phosphate uridylyltransferase | UTP + D-Galactose 1-phosphate ⇌ PPi + UDP-galactose | cytosol | 2.7.7.10 | MEint885_CDS_392 | -
rxn00817_c: alpha-D-Glucoside glucohydrolase | H2O + Melibiose ⇌ D-Glucose + Galactose | cytosol | 3.2.1.22 | MEint885_CDS_393 | -
rxn02596_c: a-galactosidase (stachyose) | H2O + Stachyose → Galactose + Melitose | cytosol | 3.2.1.22 | MEint885_CDS_393 | -
rxn00818_c: Raffinose galactohydrolase | H2O + Melitose → Sucrose + Galactose | cytosol | 3.2.1.22 | MEint885_CDS_393 | -

Genes: MEint885_CDS_392, MEint885_CDS_391, MEint885_CDS_188, MEint885_CDS_393